Model Exported from COBRA Toolbox (emilpaulitz/PCM): Glycine, serine and threonine metabolism
Organism: an organism or community that the file does not name
22 reactions and 22 genes.

- Adenosine 5-triphosphate + Aspartate -> Adenosine 5-diphosphate + Aspartyl-4-phosphate in the chloroplast. ATP:L-aspartate 4-phosphotransferase (EC 2.7.2.4), encoded by ATBla_1_1G37930 or ATBla_1_3G11080 or ATBla_1_4G26780 or ATBla_1_5G21210.
- Nicotinamide adenine dinucleotide phosphate + Orthophosphate + Aspartate 4-semialdehyde <-> Nicotinamide adenine dinucleotide phosphate - reduced + H+, proton + Aspartyl-4-phosphate in the chloroplast. L-Aspartate-4-semialdehyde:NADP+ oxidoreductase (phosphorylating) (EC 1.2.1.11), no gene assigned.
- Nicotinamide adenine dinucleotide + 3-Phosphoglycerate <-> Nicotinamide adenine dinucleotide - reduced + H+, proton + 3-Phosphohydroxypyruvate in the chloroplast. 3-Phospho-D-glycerate:NAD+ 2-oxidoreductase (EC 1.1.1.95), encoded by ATBla_1_1G26470 or ATBla_1_3G28680 or ATBla_1_4G41150.
- Nicotinamide adenine dinucleotide + Homoserine <-> Nicotinamide adenine dinucleotide - reduced + H+, proton + Aspartate 4-semialdehyde in the chloroplast. L-Homoserine:NAD+ oxidoreductase (EC 1.1.1.3), encoded by ATBla_1_1G37930 or ATBla_1_4G26780.
- Nicotinamide adenine dinucleotide phosphate + Homoserine <-> Nicotinamide adenine dinucleotide phosphate - reduced + H+, proton + Aspartate 4-semialdehyde in the chloroplast. L-homoserine:NADP+ oxidoreductase (EC 1.1.1.3), encoded by ATBla_1_1G37930 or ATBla_1_4G26780.
- H2O, water + Nicotinamide adenine dinucleotide + Betaine aldehyde <-> Nicotinamide adenine dinucleotide - reduced + 2 H+, proton + Betaine in the chloroplast. p-cumic alcohol:NAD+ oxidoreductase (EC 1.2.1.8), encoded by At1g74920. Imported from aragem model, gpr from Uniprot
- O2, oxygen + 2 H+, proton + 2 Reduced ferredoxin + Choline -> 2 H2O, water + 2 Oxidized ferredoxin + Betaine aldehyde in the chloroplast. choline,reduced-ferredoxin:oxygen oxidoreductase (EC 1.14.15.7), encoded by At4g29890. Imported from aragem model, gpr from Uniprot
- H2O, water + O-Phosphoserine -> Orthophosphate + Serine in the chloroplast. O-phospho-L-serine phosphohydrolase (EC 3.1.3.3), encoded by ATBla_1_1G27280.
- Serine -> Ammonia + Pyruvate in the chloroplast. L-serine ammonia-lyase (EC 4.3.1.19, 4.3.1.17), encoded by ATBla_1_3G18820.
- Pyruvate + Serine + H+, proton <-> L-Alanine + Hydroxypyruvate in the chloroplast. L-serine:pyruvate aminotransferase (EC 2.6.1.51), no gene assigned. Evidence and GPR from Uniprot or BRENDA
- Nicotinamide adenine dinucleotide - reduced + Hydroxypyruvate -> Nicotinamide adenine dinucleotide + Glycerate in the chloroplast. D-glycerate:NAD+ 2-oxidoreductase (EC 1.1.1.26, 1.1.1.29, 1.1.1.81), no gene assigned. Imported from aragem model, gpr from Uniprot
- Nicotinamide adenine dinucleotide phosphate - reduced + Hydroxypyruvate -> Nicotinamide adenine dinucleotide phosphate + Glycerate in the chloroplast. D-glycerate:NADP+ 2-oxidoreductase (EC 1.1.1.79, 1.1.1.81), encoded by At1g17650. Imported from aragem model, gpr from Uniprot
- Serine + Indoleglycerol phosphate -> H2O, water + L-Tryptophan + 2 H+, proton + Glyceraldehyde 3-phosphate in the chloroplast. L-serine hydro-lyase [adding 1-C-(indol-3-yl)glycerol 3-phosphate; L-tryptophan and glyceraldehyde-3-phosphate-forming] (EC 4.2.1.20), encoded by (ATBla_1_3G50200 and ATBla_1_4G34000) or (ATBla_1_3G50200 and ATBla_1_5G53570).
- H2O, water + O-Phosphohomoserine -> Orthophosphate + L-Threonine in the chloroplast. O-phospho-L-homoserine phosphate-lyase (adding water;L-threonine-forming) (EC 4.2.3.1), encoded by ATBla_1_1G65010 or ATBla_1_4G36760.
- L-Threonine -> Ammonia + 2-Oxobutanoate in the chloroplast. L-threonine ammonia-lyase (2-oxobutanoate-forming) (EC 4.3.1.19), encoded by ATBla_1_3G18820.
- L-Threonine <-> Glycine + Acetaldehyde in the chloroplast. L-threonine acetaldehyde-lyase (glycine-forming) (EC 4.1.2.48, 4.1.2.5), no gene assigned. Evidence and GPR from Uniprot or BRENDA
- H2O, water + Nicotinamide adenine dinucleotide phosphate + Betaine aldehyde -> Nicotinamide adenine dinucleotide phosphate - reduced + 2 H+, proton + Betaine in the chloroplast. p-cumic alcohol:NADP+ oxidoreductase (EC 1.2.1.8), encoded by At1g74920. Imported from aragem model, gpr from Uniprot
- Serine + Homocysteine <-> H2O, water + Cystathionine in the chloroplast. L-serine hydro-lyase (adding homocysteine; L-cystathionine-forming) (EC 4.2.1.22), no gene assigned. Evidence and GPR from Uniprot or BRENDA
- alpha-Ketoglutarate, 2-Oxoglutarate + O-Phosphoserine <-> Glutamate + 3-Phosphohydroxypyruvate in the chloroplast. 3-Phosphoserine:2-oxoglutarate aminotransferase (EC 2.6.1.52), encoded by ATBla_1_2G17800 or ATBla_1_4G42560.
- 2-Phosphoglycerate <-> 3-Phosphoglycerate in the chloroplast. D-phosphoglycerate 2,3-phosphomutase (EC 5.4.2.11, 5.4.2.12), encoded by ATBla_1_1G30590 or ATBla_1_1G69920.
- Adenosine 5-triphosphate + Homoserine -> Adenosine 5-diphosphate + H+, proton + O-Phosphohomoserine in the chloroplast. H-Ser kinase (EC 2.7.1.39), encoded by ATBla_1_2G17480.
- Nicotinamide adenine dinucleotide + Choline -> Nicotinamide adenine dinucleotide - reduced + H+, proton + Betaine aldehyde in the chloroplast. choline dehydrogenase (EC 1.1.1.1), no gene assigned. Imported from aragem model, gpr from Uniprot